Path2Models BMID000000142625: Taurine and hypotaurine metabolism
Organism: Staphylococcus aureus (strain TW20 / 0582)
5 reactions and 8 genes.
The model assigns no subsystems; reactions are grouped by the KEGG pathway of their KEGG reaction, so a group may be only a fragment of its pathway. Arrows are two-way because the pipeline did not curate directions.

1. L-Alanine:NAD+ oxidoreductase (deaminating) (MNXR621_i), EC 1.4.1.1
   H2O + L-alanine zwitterion + NAD(+) ⇌ H(+) + NADH(2-) + NH4(+) + pyruvate  (intracellular)
   Genes: SATW20_14390 or SATW20_17000

2. L-glutamate:NAD+ oxidoreductase (deaminating) (MNXR32818_i), EC 1.4.1.2, 1.4.1.3, 1.4.1.4
   H2O + NAD(+) + L-glutamate ⇌ H(+) + NADH(2-) + NH4(+) + 2-oxoglutarate  (intracellular)
   Genes: SATW20_09580 or SATW20_05400 or SATW20_05410

3. acetyl-CoA:phosphate acetyltransferase (MNXR4502_i), EC 2.3.1.8
   CoA + acetyl phosphate(2-) ⇌ acetyl-CoA(4-) + phosphate  (intracellular)
   Genes: SATW20_06570

4. (5-L-glutamyl)-peptide:taurine 5-glutamyltransferase (MNXR59275_i), EC 2.3.2.2
   taurine + (5-L-Glutamyl)-peptide ⇌ a peptide + 5-Glutamyl-taurine  (intracellular)
   Genes: SATW20_02110

5. ATP:acetate phosphotransferase (MNXR390_i), EC 2.7.2.1, 2.7.2.15
   acetyl phosphate(2-) + ADP ⇌ acetate + ATP  (intracellular)
   Genes: SATW20_17020